Squalene and cholesterol synthesis in Streptococcus agalactiae GB00984
Subsystem of AGORA2 Streptococcus agalactiae GB00984, a genome-scale metabolic model of Streptococcus agalactiae GB00984, version 2.01. It holds 7 reactions and 14 genes.

1. (2E,6E)-farnesyl-diphosphate diphosphate-lyase(alpha-farnesene-forming) (FDPDPL)
   Farnesyl diphosphate <=> alpha-Farnesene + Diphosphate  (cytosol)
   Genes: WP_001269904.1 or SAG0375_RS115970

2. Hydroxymethylglutaryl CoA reductase (ir) (HMGCOARxi), EC 1.1.1.88
   2 H+ + Hydroxymethylglutaryl-CoA + 2 NADH => CoA + (R)-mevalonate + 2 NAD+  (cytosol)
   Genes: SAG0375_RS113075

3. Mevalonate Kinase (ATP) Cytosol (MEVK1c)
   ATP + (R)-mevalonate => (R)-5-phosphonatomevalonate(3-) + ADP + H+  (cytosol)
   Genes: (WP_000659719.1 or SAG0375_RS113120) or (WP_000164273.1 or SAG0375_RS113790)

4. Phosphomevalonate Kinase, Cytosol (PMEVKc)
   (R)-5-phosphonatomevalonate(3-) + ATP => (R)-5-Diphosphomevalonate + ADP  (cytosol)
   Genes: WP_000241525.1 or SAG0375_RS113110

5. Diphosphomevalonate Decarboxylase, Cytosol (DPMVDc)
   (R)-5-Diphosphomevalonate + ATP => ADP + CO2 + Isopentenyl diphosphate + phosphate  (cytosol)
   Genes: WP_000348821.1 or SAG0375_RS113115

6. Isopentenyl-Diphosphate D-Isomerase (IPDDI), EC 5.3.3.2
   Isopentenyl diphosphate <=> Dimethylallyl diphosphate  (cytosol)
   Genes: SAG0375_RS113105

7. Hydroxymethylglutaryl CoA synthase (HMGCOAS), EC 2.3.3.10
   CoA + H+ + Hydroxymethylglutaryl-CoA <=> Acetoacetyl-CoA + Acetyl-CoA + H2O  (cytosol)
   Genes: WP_001244946.1 or SAG0375_RS113070

Genes: WP_000348821.1, SAG0375_RS113115, WP_001269904.1, SAG0375_RS115970, SAG0375_RS113075, WP_001244946.1, SAG0375_RS113070, SAG0375_RS113105, WP_000659719.1, SAG0375_RS113120, WP_000164273.1, SAG0375_RS113790, WP_000241525.1, SAG0375_RS113110